One subsystem of output_orthofinder_from_IAI1 (PaulineGHG/aucomana), a genome-scale metabolic model of an organism or community that the file does not name: 7 reactions and 17 genes.

1. propionate kinase/acetate kinase C, anaerobic
   ATP + acetate ⇌ ADP + acetyl phosphate  (cytosol)
   Genes: (SF2372) or (SF3155) or (SF1859)

2. putative fused malic enzyme oxidoreductase; putative phosphotransacetylase
   phosphate + acetyl-CoA ⇌ acetyl phosphate + coenzyme A  (cytosol)
   Genes: (SF2505) or (SF2373)

3. fused acetaldehyde-CoA dehydrogenase; iron-dependent alcohol dehydrogenase; pyruvate-formate lyase deactivase
   ethanol + NAD+ ⇌ acetaldehyde + NADH + H+  (cytosol)
   Genes: (SF1747) or (SF1240) or (SF3627)

4. fused acetaldehyde-CoA dehydrogenase; iron-dependent alcohol dehydrogenase; pyruvate-formate lyase deactivase
   acetaldehyde + coenzyme A + NAD+ ⇌ acetyl-CoA + NADH + H+  (cytosol)
   Genes: SF1240

5. pyruvate formate-lyase 4/2-ketobutyrate formate-lyase
   formate + acetyl-CoA ⇌ pyruvate + coenzyme A  (cytosol)
   Genes: (SF0898) or (SF2641) or (SF3154)

6. fermentative D-lactate dehydrogenase, NAD-dependent
   (R)-lactate + NAD+ ⇌ pyruvate + NADH + H+  (cytosol)
   Genes: (SF2218) or (SF1814)

7. hydrogenase 3 and formate hydrogenase complex, HycG subunit
   H2 + 2 an oxidized ferredoxin [iron-sulfur] cluster ⇌ 2 a reduced ferredoxin [iron-sulfur] cluster + 2 H+  (cytosol)
   Genes: (SF2741) or (SF3041) or (SF3044) or (SF2738)

Subsystem: superpathway of fermentation (Chlamydomonas reinhardtii)